Pathway: Histidine metabolism - Rhodococcus sp. 21391
KEGG pathway rhzq00340
Organism: Rhodococcus sp. 21391 (Prokaryotes > Bacteria > Actinomycetota > Rhodococcus)
The steps and any description are KEGG's general ones. This genome's genes are matched to them by orthology.
Only part of this genome's gene assignments is listed here.
Class: Metabolism > Amino acid metabolism

## Histidine biosynthesis, PRPP => histidine (module M00026, complete in this genome)
Step 1: 5-Phospho-alpha-D-ribose 1-diphosphate <=> 1-(5-Phospho-D-ribosyl)-ATP. Reaction R01071.
Step 2: 1-(5-Phospho-D-ribosyl)-ATP => Phosphoribosyl-AMP. Reaction R04035.
Step 3: Phosphoribosyl-AMP => 5-(5-Phospho-D-ribosylaminoformimino)-1-(5-phosphoribosyl)-imidazole-4-carboxamide. Phosphoribosyl-AMP + H2O <=> 5-(5-Phospho-D-ribosylaminoformimino)-1-(5-phosphoribosyl)-imidazole-4-carboxamide (R04037, EC 3.5.4.19). Catalysed by phosphoribosyl-AMP cyclohydrolase: hisI (GO592_09215).
Step 4: 5-(5-Phospho-D-ribosylaminoformimino)-1-(5-phosphoribosyl)-imidazole-4-carboxamide => N-(5'-Phospho-D-1'-ribulosylformimino)-5-amino-1-(5''-phospho-D-ribosyl)-4-imidazolecarboxamide. Reaction R04640.
Step 5: N-(5'-Phospho-D-1'-ribulosylformimino)-5-amino-1-(5''-phospho-D-ribosyl)-4-imidazolecarboxamide => D-erythro-1-(Imidazol-4-yl)glycerol 3-phosphate. N-(5'-Phospho-D-1'-ribulosylformimino)-5-amino-1-(5''-phospho-D-ribosyl)-4-imidazolecarboxamide + L-Glutamine <=> D-erythro-1-(Imidazol-4-yl)glycerol 3-phosphate + 1-(5'-Phosphoribosyl)-5-amino-4-imidazolecarboxamide + L-Glutamate (R04558, EC 4.3.2.10). Catalysed by imidazole glycerol-phosphate synthase subunit HisF: hisF (GO592_09210); imidazole glycerol-phosphate synthase subunit HisH: hisH (GO592_09190).
Step 6: D-erythro-1-(Imidazol-4-yl)glycerol 3-phosphate => 3-(Imidazol-4-yl)-2-oxopropyl phosphate. Reaction R03457.
Step 7: 3-(Imidazol-4-yl)-2-oxopropyl phosphate <=> L-Histidinol phosphate. Reaction R03243.
Step 8: L-Histidinol phosphate => L-Histidinol. L-Histidinol phosphate + H2O <=> L-Histidinol + Orthophosphate (R03013, EC 3.1.3.15). Catalysed by histidinol-phosphatase: hisN (GO592_17580).
Step 9: L-Histidinol => L-Histidinal. L-Histidinol + NAD+ <=> L-Histidinal + NADH + H+ (R03012, EC 1.1.1.23). Catalysed by histidinol dehydrogenase: hisD (GO592_09165).
Step 10: L-Histidinal => L-Histidine. L-Histidinal + H2O + NAD+ <=> L-Histidine + NADH + H+ (R01163, EC 1.1.1.23). Catalysed by histidinol dehydrogenase: hisD.

## Ergothioneine biosynthesis, bacteria, histidine => ergothioneine (module M01062, partly present)
Step 1: L-Glutamate + L-Cysteine => gamma-L-Glutamyl-L-cysteine. ATP + L-Glutamate + L-Cysteine <=> ADP + Orthophosphate + gamma-L-Glutamyl-L-cysteine (R00894, EC 6.3.2.2). Catalysed by glutamate---cysteine ligase: egtA (GO592_21215).
Step 2: New starting compound: L-Histidine => Hercynine. L-Histidine + 3 S-Adenosyl-L-methionine + H+ <=> Hercynine + 3 S-Adenosyl-L-homocysteine (R01169, EC 2.1.1.44). Catalysed by L-histidine Nalpha-methyltransferase: egtD (GO592_21200).
Step 3: gamma-L-Glutamyl-L-cysteine + Hercynine => gamma-L-Glutamyl-S-(hercyn-2-yl)-L-cysteine S-oxide. Reaction R11013.
Step 4: gamma-L-Glutamyl-S-(hercyn-2-yl)-L-cysteine S-oxide => S-(Hercyn-2-yl)-L-cysteine S-oxide. gamma-L-Glutamyl-S-(hercyn-2-yl)-L-cysteine S-oxide + H2O <=> S-(Hercyn-2-yl)-L-cysteine S-oxide + L-Glutamate (R11021, EC 3.5.1.118). Catalysed by gamma-glutamyl hercynylcysteine S-oxide hydrolase: egtC (GO592_21205).
Step 5: S-(Hercyn-2-yl)-L-cysteine S-oxide => Ergothioneine. Reaction R11023.

## Further reactions
Urocanate => 4-Imidazolone-5-propanoate. 4-Imidazolone-5-propanoate <=> Urocanate + H2O (R02914, EC 4.2.1.49). Catalysed by urocanate hydratase: hutU (GO592_26350).
N-Formimino-L-glutamate => L-Glutamate. N-Formimino-L-glutamate + H2O <=> L-Glutamate + Formamide (R02285, EC 3.5.3.8). Catalysed by formiminoglutamase: hutG (GO592_26360).
Imidazole-4-acetaldehyde => Imidazole-4-acetate. Imidazole-4-acetaldehyde + NAD+ + H2O <=> Imidazole-4-acetate + NADH + H+ (R04065, EC 1.2.1.3). Catalysed by aldehyde dehydrogenase (NAD+): GO592_10530, GO592_11275, GO592_23695, GO592_32650, GO592_32750, GO592_34165, GO592_39385.

## Modules complete in this genome
Histidine biosynthesis, PRPP => histidine (M00026)
Histidine degradation, histidine => N-formiminoglutamate => glutamate (M00045)
